De Novo Triacylglycerol Biosynthesis TG(22:0/10:0/13:0) (SMP0026526, PW027401)

Organism: Homo sapiens
Category: Metabolic

Description
A triglyceride (TG, triacylglycerol, TAG, or triacylglyceride) is an ester derived from glycerol and three fatty acids. Triglycerides are the main constituents of body fat in humans and other animals, as well as vegetable fat. They are also present in the blood to enable the bidirectional transference of adipose fat and blood glucose from the liver, and are a major component of human skin oils. (Wikipedia) De novo biosynthesis of triglycerides is also known as the phosphatidic acid pathway, and it is mainly associated with the liver and adipose tissue. All membrane-localized enzymes are coloured dark green in the image. First, dihydroxyacetone phosphate (or glycerone phosphate) from glycolysis is used by the cytosolic enzyme glycerol-3-phosphate dehydrogenase [NAD(+)] to synthesize sn-glycerol 3-phosphate. Second, the mitochondrial outer membrane enzyme glycerol-3-phosphate acyltransferase esterifies an acyl-group to the sn-1 position of sn-glycerol 3-phosphate to form 1-acyl-sn-glycerol 3-phosphate (lysophosphatidic acid or LPA). The next three steps are localized to the endoplasmic reticulum membrane. The enzyme 1-acyl-sn-glycerol-3-phosphate acyltransferase converts LPA into phosphatidic acid (1,2-diacyl-sn-glycerol 3-phosphate) by esterifying an acyl-group to the sn-2 position of the glycerol backbone. Next, magnesium-dependent phosphatidate phosphatase catalyzes the conversion of phosphatidic acid into diacylglycerol. Last, the enzyme diacylglycerol O-acyltransferase synthesizes triacylglycerol from diacylglycerol and a fatty acyl-CoA.

Reactions
1. NADH + Dihydroxyacetone phosphate + Hydrogen Ion => NAD + Glycerol 3-phosphate; enzyme: Glycerol-3-phosphate dehydrogenase [NAD(+)], cytoplasmic (GPD1)
2. Docosanoyl-CoA + Glycerol 3-phosphate => Coenzyme A + LPA(22:0/0:0); enzyme: Glycerol-3-phosphate acyltransferase 1, mitochondrial (GPAM)
3. Decanoyl-CoA + LPA(22:0/0:0) => Coenzyme A + PA(22:0/10:0); enzyme: 1-acyl-sn-glycerol-3-phosphate acyltransferase alpha (AGPAT1)
4. Water + PA(22:0/10:0) => DG(22:0/10:0/0:0) + Phosphate; enzyme: Phosphatidate phosphatase LPIN1 (LPIN1)
5. DG(22:0/10:0/0:0) + Tridecanoyl-CoA => Coenzyme A + TG(22:0/10:0/13:0); enzyme: Diacylglycerol O-acyltransferase 1 (DGAT1)

Linked pathways
Glycolysis via Dihydroxyacetone phosphate

Proteins
Glycerol-3-phosphate acyltransferase 1, mitochondrial (GPAM, Q9HCL2); Glycerol-3-phosphate dehydrogenase [NAD(+)], cytoplasmic (GPD1, P21695); 1-acyl-sn-glycerol-3-phosphate acyltransferase alpha (AGPAT1, Q99943); Diacylglycerol O-acyltransferase 1 (DGAT1, O75907); Phosphatidate phosphatase LPIN1 (LPIN1, Q14693)

Metabolites
Coenzyme A; DG(22:0/10:0/0:0); Decanoyl-CoA; Dihydroxyacetone phosphate; Docosanoyl-CoA; Glycerol 3-phosphate; Hydrogen Ion; LPA(22:0/0:0); NAD; NADH; PA(22:0/10:0); Phosphate; TG(22:0/10:0/13:0); Tridecanoyl-CoA; Water

References
PMID 18238778, PMID 21873652, PMID 16214399, PMID 8944226, PMID 24549054, PMID 7772607, PMID 14702039, PMID 17974005